EMBL GEMs Prevotella bergensis DSM 17361: Galactose metabolism
Organism: Prevotella bergensis DSM 17361
3 reactions and 1 gene.
The model file names no subsystems; reactions are grouped by the subsystem or pathway that their identifiers have in BiGG, VMH, KEGG or MetaCyc, so a group may be only a fragment of its pathway.

- Alpha-D-Galactose 1-phosphate + H+ + UTP <-> Diphosphate + UDPgalactose in the cytosol. Galactose 1 phosphate uridylyltransferase (EC 2.7.7.64), no gene assigned.
- H2O + Tryptophanyl-beta-D-glucuronide -> D-Glucuronate + H+ + L-Tryptophan in the cytosol. Beta-glucuronidase (tryptophanyl), encoded by WP_007173212.1.
- L-Tryptophan + UDP-D-glucuronate <-> UDP + Tryptophanyl-beta-D-glucuronide in the cytosol. Glucuronosyltransferase (tryptophanyl), no gene assigned.